One subsystem of 2702.327 (emmamglass/bacterialvaginosis_interactions), a genome-scale metabolic model of Gardnerella vaginalis: 12 reactions and 13 genes.
The model file names no subsystems; reactions are grouped by the subsystem or pathway that their identifiers have in BiGG, VMH, KEGG or MetaCyc, so a group may be only a fragment of its pathway.
The model names genes by KEGG entries, such as air:NCTC12972_01135. These are probably homologs, not this organism's own genes.

1. chitobiose N-acetylglucosaminohydrolase, EC 3.2.1.52
   Chitobiose + H2O <-> 2 N-Acetyl-beta-D-glucosamine  (cytosol)
   Genes: air:NCTC12972_01135 or vig:BKP57_05100 or gdj:Gdia_1396 or acel:acsn021_26320

2. Udp-4-Deoxy-4-Formamido-L-Arabinose:Undecaprenyl-Phosphate 4-Deoxy-4-Formamido-L-Arabinosyltransferase, EC 2.4.2.-, 2.7.8.30
   UDP-L-Ara4FN + H+ + Undecaprenylphosphate <-> Undecaprenyl phosphate alpha-L-Ara4FN + UDP  (cytosol)
   Genes: pmai:CF386_10915

3. UDP-N-acetylmuramate:NADP+ oxidoreductase, EC 1.1.1.158, 1.3.1.98
   NADP + UDP-MurNAc <-> NADPH + H+ + UDP-N-acetylglucosamine enolpyruvate  (cytosol)
   Genes: gvh:HMPREF9231_0227

4. UDP-N-acetylmuramate:NADP+ oxidoreductase, EC 1.1.1.158, 1.3.1.98
   UDP-MurNAc + NAD <-> NADH + H+ + UDP-N-acetylglucosamine enolpyruvate  (cytosol)
   Genes: gvh:HMPREF9231_0227

5. D-Glucosamine-6-Phosphate Aminohydrolase (Ketol Isomerizing), EC 3.5.99.6
   D-Glucosamine phosphate + H2O <-> NH3 + 6-O-phosphonato-beta-D-fructofuranose  (cytosol)
   Genes: gvh:HMPREF9231_0060

6. N-Acetyl-D-glucosamine-6-phosphate amidohydrolase, EC 3.5.1.25
   N-Acetyl-D-glucosamine 6-phosphate + H2O <-> Acetate + D-Glucosamine phosphate  (cytosol)
   Genes: gvh:HMPREF9231_0061

7. Phosphoglucosamine Mutase, EC 5.4.2.10
   D-Glucosamine phosphate <-> D-Glucosamine1-phosphate  (cytosol)
   Genes: gvg:HMPREF0421_20430

8. Glucosamine-1-Phosphate N-Acetyltransferase, EC 2.3.1.157
   Acetyl-CoA + D-Glucosamine1-phosphate -> CoA + H+ + N-Acetyl-D-glucosamine1-phosphate  (cytosol)
   Genes: gvg:HMPREF0421_20975

9. Udp-N-Acetylglucosamine Diphosphorylase, EC 2.7.7.23
   N-Acetyl-D-glucosamine1-phosphate + UTP <-> PPi + UDP-N-acetylglucosamine  (cytosol)
   Genes: gvg:HMPREF0421_20975

10. Phosphoenolpyruvate:Udp-N-Acetyl-D-Glucosamine 1-Carboxyvinyl-Transferase, EC 2.5.1.7
   UDP-N-acetylglucosamine + Phosphoenolpyruvate -> UDP-N-acetylglucosamine enolpyruvate + Phosphate  (cytosol)
   Genes: gvh:HMPREF9231_1225

11. Glucosamine-Phosphate N-Acetyltransferase, EC 2.3.1.4
   Acetyl-CoA + D-Glucosamine phosphate -> CoA + H+ + N-Acetyl-D-glucosamine 6-phosphate  (cytosol)
   Genes: taa:NMY3_00921

12. N-Acetyl-D-glucosamine 6-phosphate 2-epimerase, EC 5.1.3.9
   N-Acetyl-D-glucosamine 6-phosphate <-> N-Acetylmannosamine 6-phosphate  (cytosol)
   Genes: gvg:HMPREF0421_20175

Genes: air:NCTC12972_01135, vig:BKP57_05100, gdj:Gdia_1396, acel:acsn021_26320, pmai:CF386_10915, gvh:HMPREF9231_0060, gvh:HMPREF9231_0061, gvg:HMPREF0421_20430, gvg:HMPREF0421_20975, taa:NMY3_00921, gvh:HMPREF9231_1225, gvh:HMPREF9231_0227, gvg:HMPREF0421_20175

Subsystem: Amino sugar and nucleotide sugar metabolism